One subsystem of Path2Models BMID000000142306, a genome-scale metabolic model of Sinorhizobium meliloti (strain SM11): 4 reactions and 2 genes.
The model assigns no subsystems; reactions are grouped by the KEGG pathway of their KEGG reaction, so a group may be only a fragment of its pathway. Arrows are two-way because the pipeline did not curate directions.

- 4-hydroxycinnamyl alcohol ⇌ p-hydroxyphenyl lignin in the intracellular. Donor:hydrogen-peroxide oxidoreductase (EC 1.11.1.21, 1.11.1.7), encoded by SM11_pC0012. KEGG R04007.
- coniferol ⇌ guaiacyl lignin in the intracellular. Donor:hydrogen-peroxide oxidoreductase (EC 1.11.1.21, 1.11.1.7), encoded by SM11_pC0012. KEGG R02596.
- sinapyl alcohol ⇌ syringal lignin in the intracellular. Donor:hydrogen-peroxide oxidoreductase (EC 1.11.1.21, 1.11.1.7), encoded by SM11_pC0012. KEGG R03919.
- H2O + cis-beta-D-glucosyl-2-hydroxycinnamate ⇌ cis-2-coumarate + D-glucopyranose in the intracellular. beta-D-Glucosyl-2-coumarinate glucohydrolase (EC 3.2.1.21), encoded by SM11_chr3063. KEGG R04998.

Genes: SM11_pC0012, SM11_chr3063

Subsystem: Phenylpropanoid biosynthesis